Alternate Carbon and Nitrogen source, D Amino acids Metabolism in an organism or community that the file does not name
Subsystem of 790 (emmaatlls/git_repository_emma), a genome-scale metabolic model of an organism or community that the file does not name. It holds 8 reactions and 4 genes.
The model file names no subsystems; reactions are grouped by the subsystem or pathway that their identifiers have in BiGG, VMH, KEGG or MetaCyc, so a group may be only a fragment of its pathway.

1. D Amino acid dehydrogenase  val D (DAAD12)
   FAD + H2O + D Valine + 2 H+ => 3-Methyl-2-oxobutanoate + FADH2 + Ammonium  (cytosol)
   Genes: COMOFD_04489 or COMOFD_05145 or COMOFD_05477

2. D Amino acid dehydrogenase  arg D (DAAD2)
   D-Arginine + FAD + H2O => 2-Oxoarginine + FADH2 + Ammonium  (cytosol)
   Genes: COMOFD_04489 or COMOFD_05145 or COMOFD_05477

3. D Amino acid dehydrogenase  D met (DAAD4)
   FAD + H2O + D-Methionine => 2-keto-4-methylthiobutyrate + FADH2 + Ammonium  (cytosol)
   Genes: COMOFD_04489 or COMOFD_05145 or COMOFD_05477

4. D Amino acid dehydrogenase  orn D (DAAD5)
   FAD + H2O + D-Ornithine => 5-Amino-2-oxopentanoate + FADH2 + Ammonium  (cytosol)
   Genes: COMOFD_04489 or COMOFD_05145 or COMOFD_05477

5. D Amino acid dehydrogenase  pro D (DAAD7)
   FAD + D-Proline => 1-Pyrroline-2-carboxylate + FADH2  (cytosol)
   Genes: COMOFD_04489 or COMOFD_05145 or COMOFD_05477

6. Delta1 piperideine 2 carboxylate reductase (1P2CBXLR)
   1-Pyrroline-2-carboxylate + 2 H+ + NADPH => NADP+ + L-Proline  (cytosol)
   Genes: COMOFD_02718

7. D Amino acid dehydrogenase  ser D (DAAD8)
   FAD + H2O + D-Serine => FADH2 + Hydroxypyruvate + Ammonium  (cytosol)
   Genes: COMOFD_05145 or COMOFD_05477

8. Cysteine racemase (DLCYSR)
   L-Cysteine <=> D-Cysteine  (cytosol)

Genes: COMOFD_02718, COMOFD_04489, COMOFD_05145, COMOFD_05477